Lactobacillus salivarius strain KLW005 (Tjmoutinho/Lactobacillus): Fatty acid biosynthesis
Organism: Ligilactobacillus salivarius
18 reactions and 5 genes.
The model file names no subsystems; reactions are grouped by the subsystem or pathway that their identifiers have in BiGG, VMH, KEGG or MetaCyc, so a group may be only a fragment of its pathway.

reaction | equation | compartment | EC | gene rule | PMID
rxn05324_c: Dodecanoyl-[acyl-carrier protein]:malonyl-CoA C-acyltransferase(decarboxylating, oxoacyl- and enoyl-reducing) | NADH + 2 H+ + (2E)-Dodecenoyl-[acp] => NAD + Dodecanoyl-ACP | cytosol | 1.3.1.9, 2.3.1.86 | 1624_.SBML_DOT__peg_._692 | -
rxn05345_c: dodecanoyl-[acyl-carrier-protein]:malonyl-[acyl-carrier-protein] C-acyltransferase (decarboxylating) | Dodecanoyl-ACP + Malonyl-acyl-carrierprotein- => CO2 + 3-oxotetradecanoyl-acp + ACP | cytosol | 2.3.1.179, 2.3.1.180, 2.3.1.41 | (1624_.SBML_DOT__peg_._682 or 1624_.SBML_DOT__peg_._900) and 1624_.SBML_DOT__peg_._686 | -
rxn05458_c: [Acyl-carrier-protein] acetyltransferase | CoA + H+ + hexadecanoyl-acp <=> Palmitoyl-CoA + ACP | cytosol | - | 1624_.SBML_DOT__peg_._684 | -
rxn05465_c: Malonyl-CoA:[acyl-carrier-protein] S-malonyltransferase | H+ + Malonyl-CoA + ACP <=> CoA + Malonyl-acyl-carrierprotein- | cytosol | 2.3.1.39, 2.3.1.85, 2.3.1.86 | 1624_.SBML_DOT__peg_._684 | -
rxn05346_c: butyryl-[acyl-carrier protein]:malonyl-[acyl-carrier-protein] C-acyltransferase (decarboxylating) | Butyryl-ACP + Malonyl-acyl-carrierprotein- => CO2 + 3-Oxohexanoyl-[acp] + ACP | cytosol | 2.3.1.179, 2.3.1.180, 2.3.1.41 | (1624_.SBML_DOT__peg_._682 or 1624_.SBML_DOT__peg_._900) and 1624_.SBML_DOT__peg_._686 | -
rxn05349_c: acetyl-CoA:[acyl-carrier-protein] S-acetyltransferase | Acetyl-CoA + ACP <=> CoA + Acetyl-ACP | cytosol | 2.3.1.179, 2.3.1.180, 2.3.1.38 | (1624_.SBML_DOT__peg_._682 or 1624_.SBML_DOT__peg_._900) and 1624_.SBML_DOT__peg_._686 | -
rxn05347_c: Acyl-[acyl-carrier-protein]:malonyl-[acyl-carrier-protein] C-acyltransferase (decarboxylating) | Malonyl-acyl-carrierprotein- + Acetyl-ACP => CO2 + Acetoacetyl-ACP + ACP | cytosol | 2.3.1.179, 2.3.1.180, 2.3.1.41 | (1624_.SBML_DOT__peg_._682 or 1624_.SBML_DOT__peg_._900) and 1624_.SBML_DOT__peg_._686 | -
rxn05350_c: hexanoyl-[acyl-carrier protein]:malonyl-[acyl-carrier-protein] C-acyltransferase (decarboxylating) | H+ + Hexanoyl-ACP + Malonyl-acyl-carrierprotein- => CO2 + 3-oxooctanoyl-acp + ACP | cytosol | 2.3.1.179, 2.3.1.180, 2.3.1.41 | (1624_.SBML_DOT__peg_._682 or 1624_.SBML_DOT__peg_._900) and 1624_.SBML_DOT__peg_._686 | -
rxn05348_c: Decanoyl-[acyl-carrier protein]:malonyl-[acyl-carrier-protein] C-acyltransferase (decarboxylating) | Decanoyl-ACP + Malonyl-acyl-carrierprotein- => CO2 + 3-oxododecanoyl-acp + ACP | cytosol | 2.3.1.179, 2.3.1.180, 2.3.1.41 | (1624_.SBML_DOT__peg_._682 or 1624_.SBML_DOT__peg_._900) and 1624_.SBML_DOT__peg_._686 | -
rxn05344_c: Tetradecanoyl-[acyl-carrier protein]:malonyl-[acyl-carrier-protein] C-acyltransferase (decarboxylating) | Myristoyl-ACP + Malonyl-acyl-carrierprotein- => CO2 + 3-oxohexadecanoyl-acp + ACP | cytosol | 2.3.1.179, 2.3.1.180, 2.3.1.41 | (1624_.SBML_DOT__peg_._682 or 1624_.SBML_DOT__peg_._900) and 1624_.SBML_DOT__peg_._686 | -
rxn05343_c: Octanoyl-[acyl-carrier protein]:malonyl-[acyl-carrier-protein] C-acyltransferase (decarboxylating) | Octanoyl-ACP + Malonyl-acyl-carrierprotein- => CO2 + 3-oxodecanoyl-acp + ACP | cytosol | 2.3.1.179, 2.3.1.180, 2.3.1.41 | (1624_.SBML_DOT__peg_._682 or 1624_.SBML_DOT__peg_._900) and 1624_.SBML_DOT__peg_._686 | -
rxn05327_c: Decanoyl-[acyl-carrier protein]:malonyl-CoA C-acyltransferase(decarboxylating, oxoacyl- and enoyl-reducing) | NADH + 2 H+ + (2E)-Decenoyl-[acp] => NAD + Decanoyl-ACP | cytosol | 1.3.1.9, 2.3.1.86 | 1624_.SBML_DOT__peg_._692 | -
rxn05322_c: Butyryl-[acyl-carrier protein]:malonyl-CoA C-acyltransferase(decarboxylating, oxoacyl- and enoyl-reducing) | NADH + 2 H+ + But-2-enoyl-[acyl-carrier protein] => NAD + Butyryl-ACP | cytosol | 1.3.1.9, 2.3.1.86 | 1624_.SBML_DOT__peg_._692 | -
rxn07579_c: rxn07579 | NADH + H+ + (2E)-Octadecenoyl-[acp] <=> NAD + Stearoyl-[acyl-carrier protein] | cytosol | 1.3.1.-, 1.3.1.9 | 1624_.SBML_DOT__peg_._692 | -
rxn05325_c: Octanoyl-[acyl-carrier protein]:malonyl-CoA C-acyltransferase(decarboxylating, oxoacyl- and enoyl-reducing) | NADH + H+ + (2E)-Octenoyl-[acp] => NAD + Octanoyl-ACP | cytosol | 1.3.1.9, 2.3.1.86 | 1624_.SBML_DOT__peg_._692 | -
rxn05328_c: Hexadecanoyl-[acyl-carrier protein]:malonyl-CoA C-acyltransferase(decarboxylating, oxoacyl- and enoyl-reducing) | NADH + H+ + (2E)-Hexadecenoyl-[acp] => NAD + hexadecanoyl-acp | cytosol | 1.3.1.9, 2.3.1.86 | 1624_.SBML_DOT__peg_._692 | -
rxn05323_c: Tetradecanoyl-[acyl-carrier protein]:malonyl-CoA C-acyltransferase(decarboxylating, oxoacyl- and enoyl-reducing) | NADH + 2 H+ + (2E)-Tetradecenoyl-[acp] => NAD + Myristoyl-ACP | cytosol | 1.3.1.9, 2.3.1.86 | 1624_.SBML_DOT__peg_._692 | -
rxn05326_c: Hexanoyl-[acyl-carrier protein]:malonyl-CoA C-acyltransferase(decarboxylating, oxoacyl- and enoyl-reducing) | NADH + H+ + (2E)-Hexenoyl-[acp] => NAD + Hexanoyl-ACP | cytosol | 1.3.1.9, 2.3.1.86 | 1624_.SBML_DOT__peg_._692 | -

Genes: 1624_.SBML_DOT__peg_._682, 1624_.SBML_DOT__peg_._900, 1624_.SBML_DOT__peg_._686, 1624_.SBML_DOT__peg_._692, 1624_.SBML_DOT__peg_._684